De Novo Triacylglycerol Biosynthesis TG(i-22:0/i-13:0/i-14:0) (SMP0111630, PW112673)

Organism: Bos taurus
Category: Metabolic

Reactions and transport
1. NADH + Dihydroxyacetone phosphate + Hydrogen Ion => NAD + Glycerol 3-phosphate; catalysed by Glycerol-3-phosphate dehydrogenase [NAD(+)], cytoplasmic (GPD1)
2. Isodocosanoyl-CoA + Glycerol 3-phosphate => Coenzyme A + LPA(i-22:0/0:0); catalysed by Dihydroxyacetone phosphate acyltransferase (GNPAT)
3. Transport: LPA(i-22:0/0:0) [Mitochondrial Outer Membrane] => LPA(i-22:0/0:0) [Endoplasmic Reticulum Membrane]
4. LPA(i-22:0/0:0) + Isotridecanoyl-CoA => Coenzyme A + PA(i-22:0/i-13:0); catalysed by 1-acyl-sn-glycerol-3-phosphate acyltransferase alpha (AGPAT1)
5. Water + PA(i-22:0/i-13:0) => DG(i-22:0/i-13:0/0:0) + Phosphate; catalysed by Lipin 1 (LPIN1)
6. DG(i-22:0/i-13:0/0:0) + Isotetradecanoyl-CoA => Coenzyme A + TG(i-22:0/i-13:0/i-14:0); catalysed by Diacylglycerol O-acyltransferase 1 (DGAT1)

Linked pathways
Glycolysis via Dihydroxyacetone phosphate

Proteins
Glycerol-3-phosphate dehydrogenase [NAD(+)], cytoplasmic (GPD1, Q5EA88); Dihydroxyacetone phosphate acyltransferase (GNPAT, A4IF87); Lipin 1 (LPIN1, E1BPE8); Diacylglycerol O-acyltransferase 1 (DGAT1, Q8MK44); 1-acyl-sn-glycerol-3-phosphate acyltransferase alpha (AGPAT1, Q95JH2)

Metabolites
Coenzyme A; DG(i-22:0/i-13:0/0:0); Dihydroxyacetone phosphate; Glycerol 3-phosphate; Hydrogen Ion; Isodocosanoyl-CoA; Isotetradecanoyl-CoA; Isotridecanoyl-CoA; LPA(i-22:0/0:0); NAD; NADH; PA(i-22:0/i-13:0); Phosphate; TG(i-22:0/i-13:0/i-14:0); Water

Summary
A triglyceride (TG, triacylglycerol, TAG, or triacylglyceride) is an ester derived from glycerol and three fatty acids. Triglycerides are the main constituents of body fat in humans and other animals, as well as vegetable fat. They are also present in the blood to enable the bidirectional transference of adipose fat and blood glucose from the liver, and are a major component of human skin oils (Wikipedia). De novo biosynthesis of triglycerides is also known as the phosphatidic acid pathway, and it is mainly associated with the liver and adipose tissue. All membrane-localized enzymes are coloured dark green in the image. First, dihydroxyacetone phosphate (or glycerone phosphate) from glycolysis is used by the cytosolic enzyme glycerol-3-phosphate dehydrogenase [NAD(+)] to synthesize sn-glycerol 3-phosphate. Second, the mitochondrial outer membrane enzyme glycerol-3-phosphate acyltransferase esterifies an acyl-group to the sn-1 position of sn-glycerol 3-phosphate to form 1-acyl-sn-glycerol 3-phosphate (lysophosphatidic acid or LPA). The next three steps are localized to the endoplasmic reticulum membrane. The enzyme 1-acyl-sn-glycerol-3-phosphate acyltransferase converts LPA into phosphatidic acid (1,2-diacyl-sn-glycerol 3-phosphate) by esterifying an acyl-group to the sn-2 position of the glycerol backbone. Next, magnesium-dependent phosphatidate phosphatase catalyzes the conversion of phosphatidic acid into diacylglycerol. Last, the enzyme diacylglycerol O-acyltransferase synthesizes triacylglycerol from diacylglycerol and a fatty acyl-CoA.